Cardiolipin Biosynthesis CL(a-15:0/18:0/i-22:0/i-22:0) (SMP0239873)

Organism: Homo sapiens
Category: Metabolite Pathway / Metabolic

Description
Cardiolipin (CL) is an important component of the inner mitochondrial membrane where it constitutes about 20% of the total lipid composition. It is essential for the optimal function of numerous enzymes that are involved in mitochondrial energy metabolism (Wikipedia). Cardiolipin biosynthesis occurs mainly in the mitochondria, but there also exists an alternative synthesis route for CDP-diacylglycerol that takes place in the endoplasmic reticulum. This second route may supplement this pathway. All membrane-localized enzymes are coloured dark green in the image. First, dihydroxyacetone phosphate (or glycerone phosphate) from glycolysis is used by the cytosolic enzyme glycerol-3-phosphate dehydrogenase [NAD(+)] to synthesize sn-glycerol 3-phosphate. Second, the mitochondrial outer membrane enzyme glycerol-3-phosphate acyltransferase esterifies an acyl-group to the sn-1 position of sn-glycerol 3-phosphate to form 1-acyl-sn-glycerol 3-phosphate (lysophosphatidic acid or LPA). Third, the enzyme 1-acyl-sn-glycerol-3-phosphate acyltransferase converts LPA into phosphatidic acid (PA or 1,2-diacyl-sn-glycerol 3-phosphate) by esterifying an acyl-group to the sn-2 position of the glycerol backbone. PA is then transferred to the inner mitochondrial membrane to continue cardiolipin synthesis. Fourth, magnesium-dependent phosphatidate cytidylyltransferase catalyzes the conversion of PA into CDP-diacylglycerol. Fifth, CDP-diacylglycerol--glycerol-3-phosphate 3-phosphatidyltransferase synthesizes phosphatidylglycerophosphate (PGP). Sixth, phosphatidylglycerophosphatase and protein-tyrosine phosphatase dephosphorylates PGP to form phosphatidylglycerol (PG). Last, cardiolipin synthase catalyzes the synthesis of cardiolipin by transferring a phosphatidyl group from a second CDP-diacylglycerol to PG. It requires a divalent metal cation cofactor.

Proteins
Glycerol-3-phosphate dehydrogenase [NAD(+)], cytoplasmic (GPD1, P21695); 1-Acyl-sn-glycerol-3-phosphate acyltransferase epsilon (AGPAT5, Q9NUQ2); Phosphatidate cytidylyltransferase 2 (CDS2, O95674); CDP-diacylglycerol--glycerol-3-phosphate 3-phosphatidyltransferase, mitochondrial (PGS1, Q32NB8); Phosphatidylglycerophosphatase and protein-tyrosine phosphatase 1 (PTPMT1, Q8WUK0); Cardiolipin synthase (CRLS1, Q9UJA2); Glycerol-3-phosphate acyltransferase

Genes in the diagram
GPAM

Metabolites
Anteisopentadecanoyl-CoA; CDP-DG(i-22:0/i-22:0); Coenzyme A; Cytidine monophosphate; Cytidine triphosphate; Dihydroxyacetone phosphate; Glycerol 3-phosphate; Hydrogen Ion; NAD; NADH; PG(16:0/16:0); Phosphate; Pyrophosphate; Stearoyl-CoA; Water

Reactions among these elements
1. Dihydroxyacetone phosphate + NADH => Glycerol 3-phosphate + NAD; catalyst: Glycerol-3-phosphate dehydrogenase [NAD(+)], cytoplasmic (GPD1)

References
PMID 16678169, PMID 21173190, PMID 22409430, PMID 18238778, PMID 24549054, PMID 7772607, PMID 14702039, PMID 17974005